AGORA2 Enterococcus faecium VAN 219: Inositol phosphate metabolism
Organism: Enterococcus faecium VAN 219
3 reactions and 1 gene.

- H2O + 1D-myo-inositol 1-phosphate(2-) -> myo-inositol + phosphate in the cytosol. Myo-Inositol 1-Phosphatase (EC 3.1.3.25), encoded by SKQ_RS13410. Rhea 27673; KEGG R01185; MetaNetX MNXR101570.
- H2O + 1D-myo-inositol 3-phosphate(2-) -> myo-inositol + phosphate in the cytosol. Myo-Inositol 3-Phosphatase (EC 3.1.3.25), encoded by SKQ_RS13410. Rhea 30742; KEGG R01187; MetaNetX MNXR101574.
- H2O + 1D-myo-inositol 4-phosphate(2-) -> myo-inositol + phosphate in the cytosol. Myo-Inositol 4-Phosphatase (EC 3.1.3.25), encoded by SKQ_RS13410. Rhea 30738; KEGG R01186; MetaNetX MNXR101579.